AGORA2 Escherichia coli TA206: Terpenoid backbone biosynthesis
Organism: Escherichia coli TA206
16 reactions and 10 genes.

reaction | equation | compartment | EC | gene rule | PMID
1-deoxy-D-xylulose 5-phosphate synthase | Glyceraldehyde 3-phosphate + H+ + Pyruvate => CO2 + 1-deoxy-D-xylulose 5-phosphate | cytosol | 4.1.3.37 | 656440.3.294.peg | -
1-deoxy-D-xylulose reductoisomerase, reversible | 1-deoxy-D-xylulose 5-phosphate + H+ + NADPH <=> 2-C-methyl-D-erythritol 4-phosphate + NADP+ | cytosol | 1.1.1.267 | ECKG_RS00250 | -
2-C-methyl-D-erythritol 4-phosphate cytidylyltransferase | 2-C-methyl-D-erythritol 4-phosphate + CTP + H+ => 4-(cytidine 5-diphospho)-2-C-methyl-D-erythritol + Diphosphate | cytosol | 2.7.7.60 | ECKG_RS11285 | -
4-(cytidine 5-diphospho)-2-C-methyl-D-erythritol kinase | 4-(cytidine 5-diphospho)-2-C-methyl-D-erythritol + ATP => 2-phospho-4-(cytidine 5-diphospho)-2-C-methyl-D-erythritol + ADP + H+ | cytosol | 2.7.1.148 | ECKG_RS18345 | -
2-C-methyl-D-erythritol 2,4-cyclodiphosphate synthase | 2-phospho-4-(cytidine 5-diphospho)-2-C-methyl-D-erythritol => 2-C-methyl-D-erythritol 2,4-cyclodiphosphate + CMP | cytosol | 4.6.1.12 | ECKG_RS11290 | -
2C-methyl-D-erythritol 2,4 cyclodiphosphate dehydratase | 2-C-methyl-D-erythritol 2,4-cyclodiphosphate + NADH => 1-hydroxy-2-methyl-2-(E)-butenyl 4-diphosphate + H2O + NAD+ | cytosol | 1.17.7.1 | ECKG_RS12195 | -
1-hydroxy-2-methyl-2-(E)-butenyl 4-diphosphate reductase (dmpp) | 1-hydroxy-2-methyl-2-(E)-butenyl 4-diphosphate + H+ + NADH => Dimethylallyl diphosphate + H2O + NAD+ | cytosol | 1.17.1.2 | ECKG_RS0125510 or ECKG_RS01075 | -
4-hydroxy-3-methylbut-2-enyl diphosphate reductase (NADP), reversible | 1-hydroxy-2-methyl-2-(E)-butenyl 4-diphosphate + H+ + NADPH <=> Dimethylallyl diphosphate + H2O + NADP+ | cytosol | 1.17.1.2 | ECKG_RS0125510 or ECKG_RS01075 | -
1-hydroxy-2-methyl-2-(E)-butenyl 4-diphosphate reductase (ipdp) | 1-hydroxy-2-methyl-2-(E)-butenyl 4-diphosphate + H+ + NADH => H2O + Isopentenyl diphosphate + NAD+ | cytosol | 1.17.1.2 | ECKG_RS01075 or ECKG_RS0125510 | -
geranylgeranyltranstransferase | 2-trans,6-trans,10-trans-geranylgeranyl diphosphate(3-) + Isopentenyl diphosphate => all-trans-Pentaprenyl diphosphate + Diphosphate | cytosol | 2.5.1.81 | ECKG_RS08455 | -
trans-pentaprenyltranstransferase | Isopentenyl diphosphate + all-trans-Pentaprenyl diphosphate => all-trans-Hexaprenyl diphosphate + Diphosphate | cytosol | 2.5.1.90 | ECKG_RS08455 | -
trans-hexaprenyltranstransferase | all-trans-Hexaprenyl diphosphate + Isopentenyl diphosphate => all-trans-Heptaprenyl diphosphate + Diphosphate | cytosol | 2.5.1.30 | ECKG_RS08455 | -
all-trans-Heptaprenyltransferase | all-trans-Heptaprenyl diphosphate + Isopentenyl diphosphate => all-trans-Octaprenyl diphosphate + Diphosphate | cytosol | 2.5.1.90 | ECKG_RS08455 | -
prenyl transferase | Farnesyl diphosphate + 4 Isopentenyl diphosphate => all-trans-Heptaprenyl diphosphate + 4 Diphosphate | cytosol | 2.5.1.30 | - | -
isopentenyl-diphosphateNAD(P)+ oxidoreductase | 1-hydroxy-2-methyl-2-(E)-butenyl 4-diphosphate + H+ + NADPH => H2O + Isopentenyl diphosphate + NADP+ | cytosol | 1.17.1.2 | ECKG_RS0125510 or ECKG_RS01075 | -
solanesyl-diphosphate:4-hydroxybenzoate nonaprenyltransferase | 4-hydroxybenzoate + all-trans-Nonaprenyl diphosphate; solanesyl diphosphate <=> Nonaprenyl-4-hydroxybenzoate + Diphosphate | cytosol | - | ECKG_RS03195 | -